Transport in Serratia liquefaciens (part 2 of 3)
Subsystem of Serratia_liquefaciens_S45_bc45_testmultiplegenomes (TheMEMOLab/SalmonMicrobialGenomeAtlas_SMGA), a genome-scale metabolic model of Serratia liquefaciens. It holds 204 reactions and 409 genes.
The model file names no subsystems; reactions are grouped by the subsystem or pathway that their identifiers have in BiGG, VMH, KEGG or MetaCyc, so a group may be only a fragment of its pathway.

- Citrate [extracellular space] + H+ [extracellular space] ⇌ H+ [cytosol] + Citrate [cytosol]. Transport of citrate extracellular (EC 2.A.1.6.-), encoded by Serratia_liquefaciens_S45_bc45__testmultiplegenomes.RAST.CDS.3085 or Serratia_liquefaciens_S45_bc45__testmultiplegenomes.RAST.CDS.5020.
- Citrate [extracellular space] + Succinate [cytosol] ⇌ Succinate [extracellular space] + Citrate [cytosol]. TRANS RXN0 201cp, encoded by Serratia_liquefaciens_S45_bc45__testmultiplegenomes.RAST.CDS.3793.
- H+ [extracellular space] + Succinate [extracellular space] ⇌ H+ [cytosol] + Succinate [cytosol]. Transport of succinate extracellular (EC 2.A.56.-.-), encoded by Serratia_liquefaciens_S45_bc45__testmultiplegenomes.RAST.CDS.1769 or Serratia_liquefaciens_S45_bc45__testmultiplegenomes.RAST.CDS.1223 or (Serratia_liquefaciens_S45_bc45__testmultiplegenomes.RAST.CDS.207 or Serratia_liquefaciens_S45_bc45__testmultiplegenomes.RAST.CDS.208) or Serratia_liquefaciens_S45_bc45__testmultiplegenomes.RAST.CDS.1044 or Serratia_liquefaciens_S45_bc45__testmultiplegenomes.RAST.CDS.1805 or Serratia_liquefaciens_S45_bc45__testmultiplegenomes.RAST.CDS.1585.
- 3 H+ [extracellular space] + Succinate [extracellular space] → 3 H+ [cytosol] + Succinate [cytosol]. Succintate transport via proton symport 3 H, encoded by Serratia_liquefaciens_S45_bc45__testmultiplegenomes.RAST.CDS.1044 or Serratia_liquefaciens_S45_bc45__testmultiplegenomes.RAST.CDS.1585.
- L-Alanine [extracellular space] + Sodium [extracellular space] → L-Alanine [cytosol] + Sodium [cytosol]. Alanine Sodium symporter, encoded by Serratia_liquefaciens_S45_bc45__testmultiplegenomes.RAST.CDS.1229 or Serratia_liquefaciens_S45_bc45__testmultiplegenomes.RAST.CDS.1227 or Serratia_liquefaciens_S45_bc45__testmultiplegenomes.RAST.CDS.1228.
- L-Alanine [extracellular space] + H+ [extracellular space] ⇌ H+ [cytosol] + L-Alanine [cytosol]. TRANS RXNBWI 115637cemaizeexpL ALPHA ALANINE, encoded by Serratia_liquefaciens_S45_bc45__testmultiplegenomes.RAST.CDS.1228 or Serratia_liquefaciens_S45_bc45__testmultiplegenomes.RAST.CDS.1227 or Serratia_liquefaciens_S45_bc45__testmultiplegenomes.RAST.CDS.1229.
- D-Glucose [extracellular space] + Phosphoenolpyruvate [cytosol] → Pyruvate [cytosol] + D-Glucose 6-phosphate [cytosol]. D glucose transport via PEP Pyr PTS, encoded by Serratia_liquefaciens_S45_bc45__testmultiplegenomes.RAST.CDS.3394 or (Serratia_liquefaciens_S45_bc45__testmultiplegenomes.RAST.CDS.4819 or Serratia_liquefaciens_S45_bc45__testmultiplegenomes.RAST.CDS.5096) or Serratia_liquefaciens_S45_bc45__testmultiplegenomes.RAST.CDS.3393 or Serratia_liquefaciens_S45_bc45__testmultiplegenomes.RAST.CDS.5259 or (Serratia_liquefaciens_S45_bc45__testmultiplegenomes.RAST.CDS.5329 or Serratia_liquefaciens_S45_bc45__testmultiplegenomes.RAST.CDS.4829) or Serratia_liquefaciens_S45_bc45__testmultiplegenomes.RAST.CDS.3395 or Serratia_liquefaciens_S45_bc45__testmultiplegenomes.RAST.CDS.5259 or (Serratia_liquefaciens_S45_bc45__testmultiplegenomes.RAST.CDS.4819 or Serratia_liquefaciens_S45_bc45__testmultiplegenomes.RAST.CDS.5096).
- Folate [extracellular space] + H+ [extracellular space] ⇌ H+ [cytosol] + Folate [cytosol]. folate transport via proton simport, encoded by unknown gene.
- Iron (Fe3+) [extracellular space] → Iron (Fe3+) [cytosol]. TRANS RXNBWI 115528ce, encoded by Serratia_liquefaciens_S45_bc45__testmultiplegenomes.RAST.CDS.4067 and Serratia_liquefaciens_S45_bc45__testmultiplegenomes.RAST.CDS.4068.
- H+ [extracellular space] + L-Threonine [extracellular space] ⇌ H+ [cytosol] + L-Threonine [cytosol]. TRANS RXNBWI 115637cemaizeexpTHR, encoded by unknown gene.
- H+ [extracellular space] + L-Tyrosine [extracellular space] ⇌ H+ [cytosol] + L-Tyrosine [cytosol]. TRANS RXNBWI 115637cemaizeexpTYR (EC 2.A.3.1.-), encoded by Serratia_liquefaciens_S45_bc45__testmultiplegenomes.RAST.CDS.2774 or Serratia_liquefaciens_S45_bc45__testmultiplegenomes.RAST.CDS.3594.
- H+ [extracellular space] + L-Phenylalanine [extracellular space] ⇌ H+ [cytosol] + L-Phenylalanine [cytosol]. TRANS RXNBWI 115637cemaizeexpPHE (EC 2.A.3.1.-), encoded by Serratia_liquefaciens_S45_bc45__testmultiplegenomes.RAST.CDS.2774 and (Serratia_liquefaciens_S45_bc45__testmultiplegenomes.RAST.CDS.4175 or Serratia_liquefaciens_S45_bc45__testmultiplegenomes.RAST.CDS.4174).
- H+ [extracellular space] + L-Serine [extracellular space] ⇌ H+ [cytosol] + L-Serine [cytosol]. TRANS RXNBWI 115637cemaizeexpSER (EC 2.A.42.-.-), encoded by (Serratia_liquefaciens_S45_bc45__testmultiplegenomes.RAST.CDS.4583 or Serratia_liquefaciens_S45_bc45__testmultiplegenomes.RAST.CDS.5371) or (Serratia_liquefaciens_S45_bc45__testmultiplegenomes.RAST.CDS.146 or Serratia_liquefaciens_S45_bc45__testmultiplegenomes.RAST.CDS.4969).
- Nicotinate [extracellular space] ⇌ Nicotinate [cytosol]. Nicotinate transport Plasma membrane, encoded by unknown gene.
- H+ [cytosol] + Phosphate [cytosol] → H+ [extracellular space] + Phosphate [extracellular space]. Inorganic phosphate transporter (EC 2.A.20.-.-), encoded by Serratia_liquefaciens_S45_bc45__testmultiplegenomes.RAST.CDS.4490 or Serratia_liquefaciens_S45_bc45__testmultiplegenomes.RAST.CDS.2148 or Serratia_liquefaciens_S45_bc45__testmultiplegenomes.RAST.CDS.2147.
- 3 Sodium [extracellular space] + Phosphate [extracellular space] → Phosphate [cytosol] + 3 Sodium [cytosol]. phosphate transport inout via three Na plus symporter (EC 2.A.58.-.-), encoded by Serratia_liquefaciens_S45_bc45__testmultiplegenomes.RAST.CDS.2369.
- H2O [extracellular space] ⇌ H2O [cytosol]. TRANS RXNBWI 115401cemaizeexpOH, encoded by Serratia_liquefaciens_S45_bc45__testmultiplegenomes.RAST.CDS.904.
- Ammonium [extracellular space] ⇌ Ammonium [cytosol]. TRANS RXN 173ce, encoded by Serratia_liquefaciens_S45_bc45__testmultiplegenomes.RAST.CDS.796.
- CO2 [extracellular space] ⇌ CO2 [cytosol]. CO2 transporter via diffusion, encoded by unknown gene.
- O2 [extracellular space] → O2 [cytosol]. TRANS RXNAVI 26568ce, encoded by unknown gene.
- Acetate [extracellular space] + H+ [extracellular space] ⇌ H+ [cytosol] + Acetate [cytosol]. acetate reversible transport via proton symport (EC 2.A.1.13.-), encoded by Serratia_liquefaciens_S45_bc45__testmultiplegenomes.RAST.CDS.1223.
- Adenine [extracellular space] + H+ [extracellular space] ⇌ H+ [cytosol] + Adenine [cytosol]. TRANS RXN 198ce, encoded by Serratia_liquefaciens_S45_bc45__testmultiplegenomes.RAST.CDS.1912.
- 2-Oxoglutarate [extracellular space] + H+ [extracellular space] ⇌ H+ [cytosol] + 2-Oxoglutarate [cytosol]. Transport of a ketoglutarate extracellular (EC 2.A.1.6.-), encoded by Serratia_liquefaciens_S45_bc45__testmultiplegenomes.RAST.CDS.3063 or Serratia_liquefaciens_S45_bc45__testmultiplegenomes.RAST.CDS.1164.
- D-Alanine [extracellular space] + H+ [extracellular space] ⇌ H+ [cytosol] + D-Alanine [cytosol]. D alanine transport via proton symport (EC 2.A.3.1.-), encoded by (Serratia_liquefaciens_S45_bc45__testmultiplegenomes.RAST.CDS.1229 or Serratia_liquefaciens_S45_bc45__testmultiplegenomes.RAST.CDS.1227 or Serratia_liquefaciens_S45_bc45__testmultiplegenomes.RAST.CDS.1228) or (Serratia_liquefaciens_S45_bc45__testmultiplegenomes.RAST.CDS.4583 or Serratia_liquefaciens_S45_bc45__testmultiplegenomes.RAST.CDS.5371) or (Serratia_liquefaciens_S45_bc45__testmultiplegenomes.RAST.CDS.5371 or Serratia_liquefaciens_S45_bc45__testmultiplegenomes.RAST.CDS.4583).
- L-Asparagine [extracellular space] + H+ [extracellular space] ⇌ H+ [cytosol] + L-Asparagine [cytosol]. TRANS RXNBWI 115637cemaizeexpASN, encoded by Serratia_liquefaciens_S45_bc45__testmultiplegenomes.RAST.CDS.489.
- ATP [cytosol] + H2O [cytosol] + Butanesulfonate [extracellular space] → H+ [cytosol] + ADP [cytosol] + Phosphate [cytosol] + Butanesulfonate [cytosol]. butanesulfonate transport via ABC system, encoded by Serratia_liquefaciens_S45_bc45__testmultiplegenomes.RAST.CDS.5486 or Serratia_liquefaciens_S45_bc45__testmultiplegenomes.RAST.CDS.398 or Serratia_liquefaciens_S45_bc45__testmultiplegenomes.RAST.CDS.5489 or Serratia_liquefaciens_S45_bc45__testmultiplegenomes.RAST.CDS.5490.
- H+ [extracellular space] + Calcium [cytosol] ⇌ H+ [cytosol] + Calcium [extracellular space]. calcium transport inout via proton antiporter (EC 2.A.19.-.-), encoded by Serratia_liquefaciens_S45_bc45__testmultiplegenomes.RAST.CDS.2498 or Serratia_liquefaciens_S45_bc45__testmultiplegenomes.RAST.CDS.4079.
- ATP [cytosol] + H2O [cytosol] + Cadmium [cytosol] → H+ [cytosol] + ADP [cytosol] + Phosphate [cytosol] + Cadmium [extracellular space]. Cadmium translocating P type ATPase (EC 3.6.3.3, 3.6.3.46, 3.A.3.-.-), encoded by Serratia_liquefaciens_S45_bc45__testmultiplegenomes.RAST.CDS.5196 or Serratia_liquefaciens_S45_bc45__testmultiplegenomes.RAST.CDS.1708 or Serratia_liquefaciens_S45_bc45__testmultiplegenomes.RAST.CDS.746 or Serratia_liquefaciens_S45_bc45__testmultiplegenomes.RAST.CDS.4429.
- H+ [extracellular space] + Potassium [extracellular space] + Cadmium [cytosol] ⇌ H+ [cytosol] + Cadmium [extracellular space] + Potassium [cytosol]. cadminum transport out via antiport, encoded by Serratia_liquefaciens_S45_bc45__testmultiplegenomes.RAST.CDS.556.
- Potassium [cytosol] → Potassium [extracellular space]. TRANS RXN 187ce (EC 1.A.1.-.-), encoded by Serratia_liquefaciens_S45_bc45__testmultiplegenomes.RAST.CDS.4523 or Serratia_liquefaciens_S45_bc45__testmultiplegenomes.RAST.CDS.314.
- H+ [extracellular space] + Potassium [extracellular space] + Zinc [cytosol] ⇌ H+ [cytosol] + Zinc [extracellular space] + Potassium [cytosol]. ZN2t4, encoded by Serratia_liquefaciens_S45_bc45__testmultiplegenomes.RAST.CDS.556.
- H+ [extracellular space] + Potassium [extracellular space] ⇌ H+ [cytosol] + Potassium [cytosol]. TRANS RXN 3ce (EC 2.A.37.-.-), encoded by Serratia_liquefaciens_S45_bc45__testmultiplegenomes.RAST.CDS.5387 or (Serratia_liquefaciens_S45_bc45__testmultiplegenomes.RAST.CDS.2340 or Serratia_liquefaciens_S45_bc45__testmultiplegenomes.RAST.CDS.2339 or Serratia_liquefaciens_S45_bc45__testmultiplegenomes.RAST.CDS.2341) or (Serratia_liquefaciens_S45_bc45__testmultiplegenomes.RAST.CDS.1943 or Serratia_liquefaciens_S45_bc45__testmultiplegenomes.RAST.CDS.4502) or Serratia_liquefaciens_S45_bc45__testmultiplegenomes.RAST.CDS.1642.
- H+ [extracellular space] + Potassium [cytosol] → H+ [cytosol] + Potassium [extracellular space]. TRANS RXNBWI 115525cemaizeexpK plus (EC 2.A.37.-.-), encoded by Serratia_liquefaciens_S45_bc45__testmultiplegenomes.RAST.CDS.2292 or Serratia_liquefaciens_S45_bc45__testmultiplegenomes.RAST.CDS.1191.
- ATP [cytosol] + H2O [cytosol] + Potassium [extracellular space] → H+ [cytosol] + ADP [cytosol] + Phosphate [cytosol] + Potassium [cytosol]. K plus importing ATPase (EC 3.6.3.10, 3.6.3.12, 7.2.2.d), encoded by (Serratia_liquefaciens_S45_bc45__testmultiplegenomes.RAST.CDS.595 or Serratia_liquefaciens_S45_bc45__testmultiplegenomes.RAST.CDS.596) or Serratia_liquefaciens_S45_bc45__testmultiplegenomes.RAST.CDS.597 or Serratia_liquefaciens_S45_bc45__testmultiplegenomes.RAST.CDS.594.
- ATP [cytosol] + H2O [cytosol] + Zinc [extracellular space] → H+ [cytosol] + ADP [cytosol] + Phosphate [cytosol] + Zinc [cytosol]. zinc transport via ABC system (EC 3.A.1.15.-, 7.2.2.s), encoded by (Serratia_liquefaciens_S45_bc45__testmultiplegenomes.RAST.CDS.4234 or Serratia_liquefaciens_S45_bc45__testmultiplegenomes.RAST.CDS.778) or (Serratia_liquefaciens_S45_bc45__testmultiplegenomes.RAST.CDS.4232 or Serratia_liquefaciens_S45_bc45__testmultiplegenomes.RAST.CDS.779) or (Serratia_liquefaciens_S45_bc45__testmultiplegenomes.RAST.CDS.780 or Serratia_liquefaciens_S45_bc45__testmultiplegenomes.RAST.CDS.4233).
- Cytosine [extracellular space] + H+ [extracellular space] ⇌ H+ [cytosol] + Cytosine [cytosol]. TRANS RXN 199ce, encoded by Serratia_liquefaciens_S45_bc45__testmultiplegenomes.RAST.CDS.2740 or Serratia_liquefaciens_S45_bc45__testmultiplegenomes.RAST.CDS.1007.
- ATP [cytosol] + H2O [cytosol] + Cys Gly [extracellular space] → H+ [cytosol] + ADP [cytosol] + Phosphate [cytosol] + Cys Gly [cytosol]. oligopeptide transporting ATPase (EC 3.6.3.23, 3.A.1.5.-), encoded by Serratia_liquefaciens_S45_bc45__testmultiplegenomes.RAST.CDS.1782 or Serratia_liquefaciens_S45_bc45__testmultiplegenomes.RAST.CDS.1780 or Serratia_liquefaciens_S45_bc45__testmultiplegenomes.RAST.CDS.1784 or Serratia_liquefaciens_S45_bc45__testmultiplegenomes.RAST.CDS.1783 or Serratia_liquefaciens_S45_bc45__testmultiplegenomes.RAST.CDS.1781.
- ATP [cytosol] + H2O [cytosol] + Ethanesulfonate [extracellular space] → H+ [cytosol] + ADP [cytosol] + Phosphate [cytosol] + Ethanesulfonate [cytosol]. ethanesulfonate transport via ABC system, encoded by Serratia_liquefaciens_S45_bc45__testmultiplegenomes.RAST.CDS.5486 or Serratia_liquefaciens_S45_bc45__testmultiplegenomes.RAST.CDS.398 or Serratia_liquefaciens_S45_bc45__testmultiplegenomes.RAST.CDS.5489 or Serratia_liquefaciens_S45_bc45__testmultiplegenomes.RAST.CDS.5490.
- Fumarate [extracellular space] + H+ [extracellular space] ⇌ H+ [cytosol] + Fumarate [cytosol]. Transport of dicarboxylates extracellular (EC 2.A.56.-.-), encoded by Serratia_liquefaciens_S45_bc45__testmultiplegenomes.RAST.CDS.1769 or (Serratia_liquefaciens_S45_bc45__testmultiplegenomes.RAST.CDS.207 or Serratia_liquefaciens_S45_bc45__testmultiplegenomes.RAST.CDS.208) or Serratia_liquefaciens_S45_bc45__testmultiplegenomes.RAST.CDS.1044 or Serratia_liquefaciens_S45_bc45__testmultiplegenomes.RAST.CDS.1805 or Serratia_liquefaciens_S45_bc45__testmultiplegenomes.RAST.CDS.1585.
- D-Gluconate [extracellular space] + H+ [extracellular space] ⇌ H+ [cytosol] + D-Gluconate [cytosol]. D gluconate transport via proton symport reversible, encoded by Serratia_liquefaciens_S45_bc45__testmultiplegenomes.RAST.CDS.2191.
- D-Glucuronate [extracellular space] + H+ [extracellular space] ⇌ H+ [cytosol] + D-Glucuronate [cytosol]. D glucuronate transport via proton symport reversible (EC 2.A.1.14.-), encoded by Serratia_liquefaciens_S45_bc45__testmultiplegenomes.RAST.CDS.3216 or Serratia_liquefaciens_S45_bc45__testmultiplegenomes.RAST.CDS.2542.
- Glycine [extracellular space] + H+ [extracellular space] ⇌ H+ [cytosol] + Glycine [cytosol]. TRANS RXNBWI 115637cemaizeexpGLY (EC 2.A.3.1.-), encoded by Serratia_liquefaciens_S45_bc45__testmultiplegenomes.RAST.CDS.5371 or Serratia_liquefaciens_S45_bc45__testmultiplegenomes.RAST.CDS.4583.
- ATP [cytosol] + H2O [cytosol] + Hexanesulfonate [extracellular space] → H+ [cytosol] + ADP [cytosol] + Phosphate [cytosol] + Hexanesulfonate [cytosol]. hexanesulfonate transport via ABC system, encoded by Serratia_liquefaciens_S45_bc45__testmultiplegenomes.RAST.CDS.5486 or Serratia_liquefaciens_S45_bc45__testmultiplegenomes.RAST.CDS.398 or Serratia_liquefaciens_S45_bc45__testmultiplegenomes.RAST.CDS.5489 or Serratia_liquefaciens_S45_bc45__testmultiplegenomes.RAST.CDS.5490.
- H+ [extracellular space] + Myo-Inositol [extracellular space] ⇌ H+ [cytosol] + Myo-Inositol [cytosol]. Myo inositol transporter 1, encoded by Serratia_liquefaciens_S45_bc45__testmultiplegenomes.RAST.CDS.2178.
- ATP [cytosol] + H2O [cytosol] + Isethionic acid [extracellular space] → H+ [cytosol] + ADP [cytosol] + Phosphate [cytosol] + Isethionic acid [cytosol]. Isethionate transport via ABC system, encoded by Serratia_liquefaciens_S45_bc45__testmultiplegenomes.RAST.CDS.5486 or Serratia_liquefaciens_S45_bc45__testmultiplegenomes.RAST.CDS.398 or Serratia_liquefaciens_S45_bc45__testmultiplegenomes.RAST.CDS.5489 or Serratia_liquefaciens_S45_bc45__testmultiplegenomes.RAST.CDS.5490.
- ATP [cytosol] + H2O [cytosol] + L-Cysteate [extracellular space] → H+ [cytosol] + ADP [cytosol] + Phosphate [cytosol] + L-Cysteate [cytosol]. cysteate transport via ABC system, encoded by Serratia_liquefaciens_S45_bc45__testmultiplegenomes.RAST.CDS.398.
- H+ [extracellular space] + L-Lactate [extracellular space] ⇌ H+ [cytosol] + L-Lactate [cytosol]. L lactate reversible transport via proton symport, encoded by Serratia_liquefaciens_S45_bc45__testmultiplegenomes.RAST.CDS.2944.
- H+ [extracellular space] + D-Malate [extracellular space] ⇌ H+ [cytosol] + D-Malate [cytosol]. D malate transport in via proton symport, encoded by Serratia_liquefaciens_S45_bc45__testmultiplegenomes.RAST.CDS.1769.
- ATP [cytosol] + H2O [cytosol] + Maltotriose [extracellular space] → H+ [cytosol] + ADP [cytosol] + Phosphate [cytosol] + Maltotriose [cytosol]. ATP phosphohydrolase disaccharide importing (EC 3.6.3.18), encoded by Serratia_liquefaciens_S45_bc45__testmultiplegenomes.RAST.CDS.2385 or (Serratia_liquefaciens_S45_bc45__testmultiplegenomes.RAST.CDS.2384 or Serratia_liquefaciens_S45_bc45__testmultiplegenomes.RAST.CDS.4533).
- ATP [cytosol] + H2O [cytosol] + L-Methionine Sulfoxide [extracellular space] → H+ [cytosol] + ADP [cytosol] + Phosphate [cytosol] + L-Methionine Sulfoxide [cytosol]. L methionine S oxide transport via ABC system, encoded by (Serratia_liquefaciens_S45_bc45__testmultiplegenomes.RAST.CDS.3058 or Serratia_liquefaciens_S45_bc45__testmultiplegenomes.RAST.CDS.56 or Serratia_liquefaciens_S45_bc45__testmultiplegenomes.RAST.CDS.55 or Serratia_liquefaciens_S45_bc45__testmultiplegenomes.RAST.CDS.5144 or Serratia_liquefaciens_S45_bc45__testmultiplegenomes.RAST.CDS.425) and (Serratia_liquefaciens_S45_bc45__testmultiplegenomes.RAST.CDS.3059 or Serratia_liquefaciens_S45_bc45__testmultiplegenomes.RAST.CDS.424).
- ATP [cytosol] + H2O [cytosol] + L-methionine-R-sulfoxide [extracellular space] → H+ [cytosol] + ADP [cytosol] + Phosphate [cytosol] + L-methionine-R-sulfoxide [cytosol]. L methionine R oxide transport via ABC system, encoded by (Serratia_liquefaciens_S45_bc45__testmultiplegenomes.RAST.CDS.424 or Serratia_liquefaciens_S45_bc45__testmultiplegenomes.RAST.CDS.3059) and (Serratia_liquefaciens_S45_bc45__testmultiplegenomes.RAST.CDS.55 or Serratia_liquefaciens_S45_bc45__testmultiplegenomes.RAST.CDS.56 or Serratia_liquefaciens_S45_bc45__testmultiplegenomes.RAST.CDS.425 or Serratia_liquefaciens_S45_bc45__testmultiplegenomes.RAST.CDS.5144 or Serratia_liquefaciens_S45_bc45__testmultiplegenomes.RAST.CDS.3058).
- H+ [extracellular space] + Manganese [extracellular space] → H+ [cytosol] + Manganese [cytosol]. manganese transport in via proton symport (EC 2.A.55.-.-), encoded by Serratia_liquefaciens_S45_bc45__testmultiplegenomes.RAST.CDS.5255 or Serratia_liquefaciens_S45_bc45__testmultiplegenomes.RAST.CDS.5256 or Serratia_liquefaciens_S45_bc45__testmultiplegenomes.RAST.CDS.3440.
- ATP [cytosol] + H2O [cytosol] + MOPS [extracellular space] → H+ [cytosol] + ADP [cytosol] + Phosphate [cytosol] + MOPS [cytosol]. MOPS transport via ABC system, encoded by Serratia_liquefaciens_S45_bc45__testmultiplegenomes.RAST.CDS.398.
- ATP [cytosol] + H2O [cytosol] + Methanesulfonate [extracellular space] → H+ [cytosol] + ADP [cytosol] + Phosphate [cytosol] + Methanesulfonate [cytosol]. methanesulfonate transport via ABC system, encoded by Serratia_liquefaciens_S45_bc45__testmultiplegenomes.RAST.CDS.5486 or Serratia_liquefaciens_S45_bc45__testmultiplegenomes.RAST.CDS.398 or Serratia_liquefaciens_S45_bc45__testmultiplegenomes.RAST.CDS.5489 or Serratia_liquefaciens_S45_bc45__testmultiplegenomes.RAST.CDS.5490.
- H+ [extracellular space] + Nitrite [extracellular space] ⇌ H+ [cytosol] + Nitrite [cytosol]. nitrite transport in via proton symport reversible, encoded by Serratia_liquefaciens_S45_bc45__testmultiplegenomes.RAST.CDS.4101 or Serratia_liquefaciens_S45_bc45__testmultiplegenomes.RAST.CDS.4100.
- H+ [extracellular space] + Nitrate [extracellular space] → H+ [cytosol] + Nitrate [cytosol]. nitrate transport in via proton symport, encoded by Serratia_liquefaciens_S45_bc45__testmultiplegenomes.RAST.CDS.4101 or Serratia_liquefaciens_S45_bc45__testmultiplegenomes.RAST.CDS.4100.
- 2 H+ [cytosol] + Nitrate [cytosol] + Ubiquinol-8 [cytosol] → H2O [cytosol] + 2 H+ [extracellular space] + Nitrite [cytosol] + Ubiquinone-8 [cytosol]. Nitrate reductase Ubiquinol 8 periplasm (EC 1.7.99.4), encoded by (Serratia_liquefaciens_S45_bc45__testmultiplegenomes.RAST.CDS.3352 and Serratia_liquefaciens_S45_bc45__testmultiplegenomes.RAST.CDS.3351) or (Serratia_liquefaciens_S45_bc45__testmultiplegenomes.RAST.CDS.4120 and Serratia_liquefaciens_S45_bc45__testmultiplegenomes.RAST.CDS.4117 and Serratia_liquefaciens_S45_bc45__testmultiplegenomes.RAST.CDS.4119 and Serratia_liquefaciens_S45_bc45__testmultiplegenomes.RAST.CDS.4118).
- 2 H+ [cytosol] + Nitrate [cytosol] + Menaquinol 8 [cytosol] → H2O [cytosol] + 2 H+ [extracellular space] + Nitrite [cytosol] + Menaquinone 8 [cytosol]. Nitrate reductase Menaquinol 8 periplasm, encoded by (Serratia_liquefaciens_S45_bc45__testmultiplegenomes.RAST.CDS.4119 and Serratia_liquefaciens_S45_bc45__testmultiplegenomes.RAST.CDS.4118 and Serratia_liquefaciens_S45_bc45__testmultiplegenomes.RAST.CDS.4117 and Serratia_liquefaciens_S45_bc45__testmultiplegenomes.RAST.CDS.4120) or Serratia_liquefaciens_S45_bc45__testmultiplegenomes.RAST.CDS.2260.
- 3 H+ [extracellular space] + Nitrate [cytosol] + cytcr [cytosol] → H2O [cytosol] + Nitrite [cytosol] + cytcox [cytosol]. Nitrate reductase cytochrome c type 2 protons translocated, encoded by Serratia_liquefaciens_S45_bc45__testmultiplegenomes.RAST.CDS.4118 or Serratia_liquefaciens_S45_bc45__testmultiplegenomes.RAST.CDS.2259 or Serratia_liquefaciens_S45_bc45__testmultiplegenomes.RAST.CDS.4119 or Serratia_liquefaciens_S45_bc45__testmultiplegenomes.RAST.CDS.3352 or Serratia_liquefaciens_S45_bc45__testmultiplegenomes.RAST.CDS.3351 or Serratia_liquefaciens_S45_bc45__testmultiplegenomes.RAST.CDS.4120 or Serratia_liquefaciens_S45_bc45__testmultiplegenomes.RAST.CDS.3350 or Serratia_liquefaciens_S45_bc45__testmultiplegenomes.RAST.CDS.4117 or Serratia_liquefaciens_S45_bc45__testmultiplegenomes.RAST.CDS.2260.
- H+ [extracellular space] + Riboflavin [extracellular space] ⇌ H+ [cytosol] + Riboflavin [cytosol]. riboflavin transport in via proton symport, encoded by unknown gene.
- H+ [extracellular space] + D-Serine [extracellular space] ⇌ H+ [cytosol] + D-Serine [cytosol]. D serine transport via proton symport (EC 2.A.3.1.-), encoded by Serratia_liquefaciens_S45_bc45__testmultiplegenomes.RAST.CDS.4583 or Serratia_liquefaciens_S45_bc45__testmultiplegenomes.RAST.CDS.5371.
- ATP [cytosol] + H2O [cytosol] + Sulfoacetate [extracellular space] → H+ [cytosol] + ADP [cytosol] + Phosphate [cytosol] + Sulfoacetate [cytosol]. sulfoacetate transport via ABC system, encoded by Serratia_liquefaciens_S45_bc45__testmultiplegenomes.RAST.CDS.5486 or Serratia_liquefaciens_S45_bc45__testmultiplegenomes.RAST.CDS.398 or Serratia_liquefaciens_S45_bc45__testmultiplegenomes.RAST.CDS.5489 or Serratia_liquefaciens_S45_bc45__testmultiplegenomes.RAST.CDS.5490.
- H+ [extracellular space] + Thymine [extracellular space] ⇌ H+ [cytosol] + Thymine [cytosol]. thymine transport inout via proton symport, encoded by Serratia_liquefaciens_S45_bc45__testmultiplegenomes.RAST.CDS.5378.
- H+ [extracellular space] + L-Tryptophan [extracellular space] ⇌ H+ [cytosol] + L-Tryptophan [cytosol]. TRANS RXNBWI 115637cemaizeexpTRP (EC 2.A.3.1.-), encoded by Serratia_liquefaciens_S45_bc45__testmultiplegenomes.RAST.CDS.3655 or Serratia_liquefaciens_S45_bc45__testmultiplegenomes.RAST.CDS.2774.
- D-Galacturonate [extracellular space] + H+ [extracellular space] ⇌ H+ [cytosol] + D-Galacturonate [cytosol]. D galacturonate transport via proton symport reversible (EC 2.A.1.14.-), encoded by Serratia_liquefaciens_S45_bc45__testmultiplegenomes.RAST.CDS.2542 or Serratia_liquefaciens_S45_bc45__testmultiplegenomes.RAST.CDS.3216.
- H+ [extracellular space] + Xanthosine [extracellular space] ⇌ H+ [cytosol] + Xanthosine [cytosol]. TRANS RXNBWI 115572cemaizeexpXANTHOSINE, encoded by Serratia_liquefaciens_S45_bc45__testmultiplegenomes.RAST.CDS.2676.
- Allantoin [extracellular space] + H+ [extracellular space] ⇌ H+ [cytosol] + Allantoin [cytosol]. allantoin transport in via proton symport, encoded by Serratia_liquefaciens_S45_bc45__testmultiplegenomes.RAST.CDS.2740 or Serratia_liquefaciens_S45_bc45__testmultiplegenomes.RAST.CDS.1007.
- H+ [extracellular space] + Putrescine [extracellular space] → H+ [cytosol] + Putrescine [cytosol]. Transport of putrescine extracellular, encoded by Serratia_liquefaciens_S45_bc45__testmultiplegenomes.RAST.CDS.3680 or (Serratia_liquefaciens_S45_bc45__testmultiplegenomes.RAST.CDS.1470 or Serratia_liquefaciens_S45_bc45__testmultiplegenomes.RAST.CDS.1471) or (Serratia_liquefaciens_S45_bc45__testmultiplegenomes.RAST.CDS.5053 or Serratia_liquefaciens_S45_bc45__testmultiplegenomes.RAST.CDS.5052).
- L-Fucose [extracellular space] + H+ [extracellular space] ⇌ H+ [cytosol] + L-Fucose [cytosol]. L fucose transport via proton symport, encoded by Serratia_liquefaciens_S45_bc45__testmultiplegenomes.RAST.CDS.1285.
- ATP [cytosol] + H2O [cytosol] + Adenosylcobalamin [extracellular space] → H+ [cytosol] + ADP [cytosol] + Phosphate [cytosol] + Adenosylcobalamin [cytosol]. Adenosylcobalamin transport via ABC system periplasm (EC 3.6.3.33), encoded by Serratia_liquefaciens_S45_bc45__testmultiplegenomes.RAST.CDS.4955 or Serratia_liquefaciens_S45_bc45__testmultiplegenomes.RAST.CDS.1118 or Serratia_liquefaciens_S45_bc45__testmultiplegenomes.RAST.CDS.4953.
- ATP [cytosol] + H2O [cytosol] + D-Alanyl-D-alanine [extracellular space] → H+ [cytosol] + ADP [cytosol] + Phosphate [cytosol] + D-Alanyl-D-alanine [cytosol]. D alanyl D alanine DalaDala transport via ABC system periplasm (EC 3.6.3.23), encoded by Serratia_liquefaciens_S45_bc45__testmultiplegenomes.RAST.CDS.1782 or Serratia_liquefaciens_S45_bc45__testmultiplegenomes.RAST.CDS.1780 or Serratia_liquefaciens_S45_bc45__testmultiplegenomes.RAST.CDS.1784 or Serratia_liquefaciens_S45_bc45__testmultiplegenomes.RAST.CDS.1783 or Serratia_liquefaciens_S45_bc45__testmultiplegenomes.RAST.CDS.1781.
- ATP [cytosol] + H2O [cytosol] + Cob(I)alamin [extracellular space] → H+ [cytosol] + ADP [cytosol] + Phosphate [cytosol] + Cob(I)alamin [cytosol]. ABC 5 RXNcp (EC 3.6.3.33), encoded by (Serratia_liquefaciens_S45_bc45__testmultiplegenomes.RAST.CDS.2088 or Serratia_liquefaciens_S45_bc45__testmultiplegenomes.RAST.CDS.540) or Serratia_liquefaciens_S45_bc45__testmultiplegenomes.RAST.CDS.1118 or Serratia_liquefaciens_S45_bc45__testmultiplegenomes.RAST.CDS.4955 or Serratia_liquefaciens_S45_bc45__testmultiplegenomes.RAST.CDS.4953.
- Choline [extracellular space] + H+ [extracellular space] ⇌ H+ [cytosol] + Choline [cytosol]. TRANS RXN 99cp, encoded by Serratia_liquefaciens_S45_bc45__testmultiplegenomes.RAST.CDS.272 or Serratia_liquefaciens_S45_bc45__testmultiplegenomes.RAST.CDS.2845.
- H+ [extracellular space] + 2 Chloride [cytosol] → H+ [cytosol] + 2 Chloride [extracellular space]. Chlorideproton antiport, encoded by Serratia_liquefaciens_S45_bc45__testmultiplegenomes.RAST.CDS.1122.
- Chloride [cytosol] ⇌ Chloride [extracellular space]. chloride Cl 1 transport via diffusion extracellular to periplasm, encoded by Serratia_liquefaciens_S45_bc45__testmultiplegenomes.RAST.CDS.3448 or Serratia_liquefaciens_S45_bc45__testmultiplegenomes.RAST.CDS.3448.